One subsystem of Nitrobacter_winogradskyi_Nb-255_SEED_model (chaplenf/microBiome-v2.1), a genome-scale metabolic model of Nitrobacter winogradskyi: 26 reactions and 13 genes.
The model file names no subsystems; reactions are grouped by the subsystem or pathway that their identifiers have in BiGG, VMH, KEGG or MetaCyc, so a group may be only a fragment of its pathway.

1. L-Arginine amidinohydrolase, EC 3.5.3.1
   H2O + L-Arginine -> Ornithine + Urea  (cytosol)

2. L-Arginine:glycine amidinotransferase, EC 2.1.4.1
   L-Arginine + GABA <-> Ornithine + 4-Guanidinobutanoate  (cytosol)

3. N2-Acetyl-L-ornithine:L-glutamate N-acetyltransferase, EC 2.3.1.35
   L-Glutamate + N-Acetylornithine <-> Ornithine + N-Acetyl-L-glutamate  (cytosol)
   Genes: peg.559

4. Carbamoyl-phosphate:L-ornithine carbamoyltransferase, EC 2.1.3.3
   Ornithine + Carbamoylphosphate -> Phosphate + 2 H+ + Citrulline  (cytosol)
   Genes: peg.205

5. L-Ornithine:2-oxo-acid aminotransferase, EC 2.6.1.13
   2-Oxoglutarate + Ornithine <-> L-Glutamate + L-Glutamate5-semialdehyde  (cytosol)
   Genes: (peg.2416) or (peg.2437)

6. Acetyl-CoA:L-glutamate N-acetyltransferase, EC 2.3.1.1
   Acetyl-CoA + L-Glutamate -> CoA + H+ + N-Acetyl-L-glutamate  (cytosol)
   Genes: peg.559

7. ATP:N-acetyl-L-glutamate 5-phosphotransferase, EC 2.7.2.8
   ATP + H+ + N-Acetyl-L-glutamate <-> ADP + n-acetylglutamyl-phosphate  (cytosol)
   Genes: peg.3078

8. N-Acetyl-L-glutamate-5-semialdehyde:NADP+ 5-oxidoreductase, EC 1.2.1.38
   NADPH + n-acetylglutamyl-phosphate -> NADP + Phosphate + 2-Acetamido-5-oxopentanoate  (cytosol)
   Genes: peg.1211

9. N2-Acetyl-L-ornithine:2-oxoglutarate aminotransferase, EC 2.6.1.11
   2-Oxoglutarate + N-Acetylornithine <-> L-Glutamate + 2-Acetamido-5-oxopentanoate  (cytosol)
   Genes: (peg.204) or (peg.2416) or (peg.2437)

10. ATP:L-glutamate 5-phosphotransferase, EC 2.7.2.11
   ATP + L-Glutamate + H+ <-> ADP + L-Glutamyl 5-phosphate  (cytosol)
   Genes: peg.135

11. L-Glutamate-5-semialdehyde:NADP+ 5-oxidoreductase (phosphorylationg), EC 1.2.1.41
   NADPH + L-Glutamyl 5-phosphate -> NADP + Phosphate + L-Glutamate5-semialdehyde  (cytosol)
   Genes: peg.136

12. L-glutamate 5-semialdehyde dehydratase (spontaneous)
   L-Glutamate5-semialdehyde -> H2O + H+ + 1-Pyrroline-5-carboxylate  (cytosol)
   Genes: none (spontaneous)

13. Proline dehydrogenase, EC 1.5.99.8
   FAD + L-Proline <-> FADH2 + 1-Pyrroline-5-carboxylate  (cytosol)
   Genes: peg.3063

14. L-Glutamate 5-semialdehyde:NAD+ oxidoreductase, EC 1.5.1.12
   H2O + NAD + L-Glutamate5-semialdehyde -> NADH + L-Glutamate + 2 H+  (cytosol)
   Genes: peg.3063

15. N2-succinyl-L-ornithine:2-oxoglutarate 5-aminotransferase, EC 2.6.1.81
   2-Oxoglutarate + N2-Succinyl-L-ornithine <-> L-Glutamate + N-Succinyl-L-glutamate 5-semialdehyde  (cytosol)
   Genes: (peg.2416) or (peg.2437)

16. L-Ornithine carboxy-lyase, EC 4.1.1.17
   Ornithine + H+ -> CO2 + Putrescine  (cytosol)
   Genes: peg.405

17. Urea:carbon-dioxide ligase (ADP-forming), EC 6.3.4.6
   ATP + Urea + H2CO3 -> ADP + Phosphate + H+ + Allophanate  (cytosol)
   Genes: peg.1654

18. Creatinine amidohydrolase, EC 3.5.2.10
   H2O + Creatinine <-> Creatine  (cytosol)

19. 4-Aminobutyraldehyde:NAD+ oxidoreductase, EC 1.2.1.3
   H2O + NADP + 4-Aminobutanal -> NADPH + 2 H+ + GABA  (cytosol)

20. 4-aminobutanal:NAD+ 1-oxidoreductase, EC 1.2.1.-, 1.2.1.19, 1.2.1.3
   H2O + NAD + 4-Aminobutanal -> NADH + 2 H+ + GABA  (cytosol)

21. L-erythro-4-Hydroxyglutamate:NAD+ oxidoreductase, EC 1.5.1.12, 1.5.99.8
   H2O + NAD + L-4-Hydroxyglutamatesemialdehyde -> NADH + 2 H+ + 4-Hydroxy-L-glutamate  (cytosol)

22. L-1-Pyrroline-3-hydroxy-5-carboxylate:NADP+ oxidoreductase, EC 1.5.1.12
   2 H2O + NADP + 3-Hydroxy-L-1-pyrroline-5-carboxylate <-> NADPH + H+ + 4-Hydroxy-L-glutamate  (cytosol)

23. L-Proline:NADP+ 5-oxidoreductase, EC 1.5.1.2
   NADP + L-Proline -> NADPH + H+ + 1-Pyrroline-5-carboxylate  (cytosol)
   Genes: peg.2414

24. trans-4-Hydroxy-L-proline:NAD+ oxidoreductase, EC 1.5.1.12
   FAD + trans-4-Hydroxy-L-proline <-> FADH2 + 3-Hydroxy-L-1-pyrroline-5-carboxylate  (cytosol)
   Genes: peg.3063

25. L-Arginine carboxy-lyase, EC 4.1.1.19
   L-Arginine + H+ -> CO2 + Agmatine  (cytosol)
   Genes: peg.405

26. L-Proline:NAD+ 5-oxidoreductase, EC 1.5.1.2
   NAD + L-Proline -> NADH + H+ + 1-Pyrroline-5-carboxylate  (cytosol)
   Genes: peg.2414

Genes: peg.1211, peg.2414, peg.3063, peg.559, peg.3078, peg.136, peg.205, peg.204, peg.2416, peg.2437, peg.135, peg.405, peg.1654

Subsystem: Arginine and proline metabolism